One subsystem of 729.347 (emmamglass/PATHGENN), a genome-scale metabolic model of Parahaemophilus parainfluenzae: 7 reactions and 9 genes.
The model file names no subsystems; reactions are grouped by the subsystem or pathway that their identifiers have in BiGG, VMH, KEGG or MetaCyc, so a group may be only a fragment of its pathway.
The model names genes by KEGG entries, such as thb:N186_03215. These are probably homologs, not this organism's own genes.

reaction | equation | compartment | EC | gene rule | PMID
2-oxobutanoate:ferredoxin 2-oxidoreductase (CoA-propanoylating) | CoA + 2-Oxobutyrate + 2 Oxidizedferredoxin ⇌ Propionyl-CoA + CO2 + H+ + 2 Reducedferredoxin | cytosol | 1.2.7.1, 1.2.7.2 | thb:N186_03215 or abri:DFR85_13875 | -
2-Oxobutanoate formate lyase | CoA + 2-Oxobutyrate ⇌ Formate + Propionyl-CoA | cytosol | 2.3.1.-, 2.3.1.54 | bhud:A6A11_07110 or hpr:PARA_03060 | -
PTAALT-RXN | Phosphate + Propionyl-CoA ⇌ Propionyl phosphate + CoA | cytosol | 2.3.1.-, 2.3.1.222, 2.3.1.8 | hpr:PARA_17250 | -
ATP:propanoate phosphotransferase | Propionate + ATP ⇌ ADP + Propionyl phosphate | cytosol | 2.7.2.1, 2.7.2.15 | hpr:PARA_17240 | -
Glycerone-Phosphate Phosphate-Lyase (Methylglyoxal-Forming) | Glycerone-phosphate → Phosphate + 2-Oxopropanal | cytosol | 4.2.3.3 | hpr:PARA_19390 | -
R02528 | NADPH + H+ + 2-Oxopropanal ⇌ Acetol + NADP | cytosol | 1.1.1.- | hpit:NCTC13334_00142 | -
Propane-1,2-diol:NAD+ oxidoreductase | 1,2-Propanediol + NAD ⇌ NADH + H+ + L-Lactaldehyde | cytosol | 1.1.1.77 | aaz:ADJ80_04660 | -

Genes: thb:N186_03215, abri:DFR85_13875, bhud:A6A11_07110, hpr:PARA_03060, hpr:PARA_17250, hpr:PARA_19390, aaz:ADJ80_04660, hpr:PARA_17240, hpit:NCTC13334_00142

Subsystem: Propanoate metabolism